iNRG857_1313 (pascalaldo/bigg_models_data): Glutamate Metabolism
Organism: an organism or community that the file does not name
6 reactions and 9 genes.

1. glutaminase (GLUNpp), EC 1.4.1.13, 1.4.7.1, 3.5.1.2
   H2O + L-Glutamine => Ammonium + L-Glutamate  (periplasm)
   Genes: NRG857_14525

2. glutamine synthetase (GLNS), EC 6.3.1.2
   L-Glutamate + Ammonium + ATP => L-Glutamine + Phosphate + ADP + H+  (cytosol)
   Genes: NRG857_19300

3. glutaminase (GLUN), EC 1.4.1.13, 1.4.7.1, 3.5.1.2
   L-Glutamine + H2O => L-Glutamate + Ammonium  (cytosol)
   Genes: NRG857_09060 or NRG857_02315 or NRG857_07525

4. Glutamate Decarboxylase (GLUDC), EC 4.1.1.15
   L-Glutamate + H+ => CO2 + 4-Aminobutanoate  (cytosol)
   Genes: NRG857_07375

5. glutamate dehydrogenase (NADP) (GLUDy), EC 1.4.1.13, 1.4.1.3, 1.4.1.4
   H2O + NADP+ + L-Glutamate <=> NADPH + Ammonium + 2-Oxoglutarate + H+  (cytosol)
   Genes: NRG857_08825

6. glutamate synthase (NADPH) (GLUSy), EC 1.4.1.13
   NADPH + L-Glutamine + 2-Oxoglutarate + H+ => NADP+ + 2 L-Glutamate  (cytosol)
   Genes: NRG857_15930 and NRG857_15935